ROS detoxification in Klebsiella quasipneumoniae 700603
Subsystem of AGORA2 Klebsiella quasipneumoniae 700603, a genome-scale metabolic model of Klebsiella quasipneumoniae 700603, version 2.01. It holds 3 reactions and 6 genes.
Reactions are grouped by the subsystem they have in other AGORA2 strains.

1. Superoxide Dismutase, EC 1.15.1.1
   2 proton + 2 superoxide => Hydrogen peroxide + O2  (cytoplasm)
   Genes: KP700603_RS15595 or KP700603_RS18405 or KP700603_RS18455

2. hydrogen peroxide reductase (thioredoxin), EC 1.11.1.7
   Hydrogen peroxide + Reduced thioredoxin => 2 Water + Oxidized thioredoxin  (cytoplasm)
   Genes: KP700603_RS02305

3. Hydrogen-Peroxide:Hydrogen-Peroxide Oxidoreductase Ec:1.11.1.6
   2 Hydrogen peroxide => 2 Water + O2  (cytoplasm)
   Genes: KP700603_RS14865 or KP700603_RS19275 or KP700603_RS14865 or KP700603_RS19275